A KEGG organism pathway
Organism: Staphylococcus aureus subsp. aureus JKD6159 (CA-MRSA) (Prokaryotes > Bacteria > Bacilli > Staphylococcus)
Genes are placed on KEGG's reference pathway by orthology. The organism may not use every step.

[Reaction sequence 1]
1. L-Aspartate => 4-Phospho-L-aspartate. ATP + L-Aspartate <=> ADP + 4-Phospho-L-aspartate (R00480, EC 2.7.2.4). Catalysed by aspartate kinase: SAA6159_01194, SAA6159_01259.
2. 4-Phospho-L-aspartate => L-Aspartate 4-semialdehyde. L-Aspartate 4-semialdehyde + Orthophosphate + NADP+ <=> 4-Phospho-L-aspartate + NADPH + H+ (R02291, EC 1.2.1.11). Catalysed by aspartate-semialdehyde dehydrogenase: SAA6159_01260.
3. L-Aspartate 4-semialdehyde <=> L-Homoserine. L-Homoserine + NAD+ <=> L-Aspartate 4-semialdehyde + NADH + H+ (R01773, EC 1.1.1.3). Catalysed by homoserine dehydrogenase: SAA6159_01195. Alternatively: L-Homoserine + NADP+ <=> L-Aspartate 4-semialdehyde + NADPH + H+ (R01775, EC 1.1.1.3). Catalysed by homoserine dehydrogenase: SAA6159_01195.
4. L-Homoserine => O-Phospho-L-homoserine. ATP + L-Homoserine <=> ADP + O-Phospho-L-homoserine (R01771, EC 2.7.1.39). Catalysed by homoserine kinase: thrB (SAA6159_01197).
5. O-Phospho-L-homoserine => L-Threonine. O-Phospho-L-homoserine + H2O <=> L-Threonine + Orthophosphate (R01466, EC 4.2.3.1). Catalysed by threonine synthase: thrC (SAA6159_01196).

[Reaction sequence 2]
1. Choline => Betaine aldehyde. Choline + Acceptor <=> Betaine aldehyde + Reduced acceptor (R01025, EC 1.1.99.1). Catalysed by choline dehydrogenase: betA (SAA6159_02508).
2. Betaine aldehyde => Betaine. Betaine aldehyde + NAD+ + H2O <=> Betaine + NADH + 2 H+ (R02565, EC 1.2.1.8). Catalysed by betaine-aldehyde dehydrogenase: betB (SAA6159_02509). Alternatively: Betaine aldehyde + NADP+ + H2O <=> Betaine + NADPH + 2 H+ (R02566, EC 1.2.1.8). Catalysed by betaine-aldehyde dehydrogenase: betB.

[Reaction sequence 3]
1. Glycine + Lipoylprotein <=> [Protein]-S8-aminomethyldihydrolipoyllysine + CO2 (R03425, EC 1.4.4.2). Catalysed by glycine cleavage system P protein (glycine dehydrogenase) subunit 1: gcvPA (SAA6159_01471); glycine cleavage system P protein (glycine dehydrogenase) subunit 2: gcvPB (SAA6159_01470).
2. [Protein]-S8-aminomethyldihydrolipoyllysine + Tetrahydrofolate <=> Dihydrolipoylprotein + 5,10-Methylenetetrahydrofolate + Ammonia (R04125, EC 2.1.2.10). Catalysed by glycine cleavage system T protein (aminomethyltransferase): gcvT (SAA6159_01472).
3. Dihydrolipoylprotein => Lipoylprotein. Dihydrolipoylprotein + NAD+ <=> Lipoylprotein + NADH + H+ (R03815, EC 1.8.1.4). Catalysed by dihydrolipoyl dehydrogenase: lpdA (SAA6159_00952), lpdA (SAA6159_01454).
4. From the substrate of step 2: Glycine + Tetrahydrofolate => Ammonia + 5,10-Methylenetetrahydrofolate. Glycine + Tetrahydrofolate + NAD+ <=> 5,10-Methylenetetrahydrofolate + Ammonia + CO2 + NADH + H+ (R01221, EC 1.4.1.27). Catalysed by glycine cleavage system P protein (glycine dehydrogenase) subunit 1: gcvPA; glycine cleavage system P protein (glycine dehydrogenase) subunit 2: gcvPB; dihydrolipoyl dehydrogenase: lpdA; glycine cleavage system T protein (aminomethyltransferase): gcvT; glycine cleavage system H protein: gcvH (SAA6159_00764).

[Further reactions]
- Glycine <=> L-Serine. 5,10-Methylenetetrahydrofolate + Glycine + H2O <=> Tetrahydrofolate + L-Serine (R00945, EC 2.1.2.1). Catalysed by glycine hydroxymethyltransferase: SAA6159_02027.
- L-Serine => Pyruvate. L-Serine <=> Pyruvate + Ammonia (R00220, EC 4.3.1.17, 4.3.1.19). Catalysed by L-serine dehydratase: sdaAA (SAA6159_02426), sdaAB (SAA6159_02427); threonine dehydratase: tdcB (SAA6159_01303), ilvA (SAA6159_01974).
- 3-Phospho-D-glycerate <=> 3-Phosphonooxypyruvate. 3-Phospho-D-glycerate + NAD+ <=> 3-Phosphonooxypyruvate + NADH + H+ (R01513, EC 1.1.1.95). Catalysed by D-3-phosphoglycerate dehydrogenase / 2-oxoglutarate reductase: serA (SAA6159_01647).
- L-Cystathionine <=> L-Cysteine. L-Cystathionine + H2O <=> L-Cysteine + Ammonia + 2-Oxobutanoate (R01001, EC 4.4.1.1). Catalysed by cystathionine gamma-lyase / homocysteine desulfhydrase: SAA6159_00410.
- L-Threonine <=> Glycine. L-Threonine <=> Glycine + Acetaldehyde (R00751, EC 4.1.2.48). Catalysed by threonine aldolase: SAA6159_01183.
- Glycine <=> L-2-Amino-3-oxobutanoic acid. Acetyl-CoA + Glycine <=> CoA + L-2-Amino-3-oxobutanoic acid (R00371, EC 2.3.1.29). Catalysed by glycine C-acetyltransferase: SAA6159_00504.
- Glycine <=> L-Allothreonine. L-Allothreonine <=> Glycine + Acetaldehyde (R06171, EC 4.1.2.48). Catalysed by threonine aldolase: SAA6159_01183.
- L-Threonine => 2-Oxobutanoate. L-Threonine <=> 2-Oxobutanoate + Ammonia (R00996, EC 4.3.1.19). Catalysed by threonine dehydratase: tdcB, ilvA.
- L-Serine => L-Tryptophan. L-Serine + Indoleglycerol phosphate <=> L-Tryptophan + D-Glyceraldehyde 3-phosphate + H2O (R02722, EC 4.2.1.20). Catalysed by tryptophan synthase alpha chain: trpA (SAA6159_01240).
- D-Glycerate => 2-Phospho-D-glycerate. D-Glycerate + ATP <=> 2-Phospho-D-glycerate + ADP (R08572, EC 2.7.1.165). Catalysed by glycerate 2-kinase: SAA6159_02330, SAA6159_00697.
- 2-Phospho-D-glycerate <=> 3-Phospho-D-glycerate (R01518, EC 5.4.2.11, 5.4.2.12). Catalysed by 2,3-bisphosphoglycerate-dependent phosphoglycerate mutase: SAA6159_02317, SAA6159_00350; 2,3-bisphosphoglycerate-independent phosphoglycerate mutase: gpmI (SAA6159_00732).

[Compounds on the reference map, across all species]
CO2; Ammonia; Pyruvate; Glycine; Glyoxylate; L-Aspartate; L-Serine; L-Tryptophan; L-Cysteine; Tetrahydrofolate; 2-Oxobutanoate; Choline; 5,10-Methylenetetrahydrofolate; Hydroxypyruvate; L-Threonine; 3-Phospho-D-glycerate; Sarcosine; D-Glycerate; L-Homoserine; Creatine; 5-Aminolevulinate; L-Aspartate 4-semialdehyde; Methylglyoxal; Betaine aldehyde; Guanidinoacetate; 2-Phospho-D-glycerate; Betaine; D-Serine; 1,3-Diaminopropane; O-Phospho-L-serine; N,N-Dimethylglycine; O-Phospho-L-homoserine; [Protein]-S8-aminomethyldihydrolipoyllysine; Aminoacetone; Lipoylprotein; L-Cystathionine; Phosphatidylserine; Dihydrolipoylprotein; 4-Phospho-L-aspartate; (R)-1-Aminopropan-2-ol; 3-Phosphonooxypyruvate; L-2,4-Diaminobutanoate; L-2-Amino-3-oxobutanoic acid; L-Allothreonine; Ectoine; N(gamma)-Acetyldiaminobutyrate; 5-Hydroxyectoine; N(alpha)-Acetyl-L-2,4-diaminobutyrate

This pathway is Glycine, serine and threonine metabolism - Staphylococcus aureus subsp. aureus JKD6159 (CA-MRSA).
KEGG pathway suj00260
Class: Metabolism > Amino acid metabolism

Serine is derived from 3-phospho-D-glycerate, an intermediate of glycolysis, and glycine is derived from serine. Threonine is an essential amino acid, which animals cannot synthesize. In bacteria and plants, threonine is derived from aspartate.

[Modules complete in this genome]
- Threonine biosynthesis, aspartate => homoserine => threonine (M00018)
- Betaine biosynthesis, choline => betaine (M00555)
- Glycine cleavage system (M00621)

[Related pathways]
- Glycolysis / Gluconeogenesis; Citrate cycle (TCA cycle); Purine metabolism; Alanine, aspartate and glutamate metabolism; Cysteine and methionine metabolism; Valine, leucine and isoleucine biosynthesis; Lysine biosynthesis; Arginine and proline metabolism; Cyanoamino acid metabolism; D-Amino acid metabolism; Glycerophospholipid metabolism; Pyruvate metabolism; Glyoxylate and dicarboxylate metabolism; Propanoate metabolism; Methane metabolism; Porphyrin metabolism; Sulfur metabolism
